One subsystem of Lactobacillus composti DSM 18527 = JCM 14202 (Tjmoutinho/Lactobacillus), a genome-scale metabolic model of Agrilactobacillus composti DSM 18527 = JCM 14202: 19 reactions and 19 genes.
The model file names no subsystems; reactions are grouped by the subsystem or pathway that their identifiers have in BiGG, VMH, KEGG or MetaCyc, so a group may be only a fragment of its pathway.

- H2O + Galactinol ⇌ Galactose + L-Inositol in the cytosol. 3-O-alpha-D-Galactosyl-1D-myo-inositol galactohydrolase (EC 3.2.1.22), encoded by 1423734_._3_._peg_._1112.
- H2O + Epimelibiose ⇌ Galactose + D-Mannose in the cytosol. Epimelibiose galactohydrolase (EC 3.2.1.22), encoded by 1423734_._3_._peg_._1112.
- H2O + Melibiose ⇌ D-Glucose + Galactose in the cytosol. melibiose galactohydrolase (EC 3.2.1.22), encoded by (1423734_._3_._peg_._2008 or 1423734_._3_._peg_._2833 or 1423734_._3_._peg_._3205) or 1423734_._3_._peg_._1112.
- H2O + Galactosylglycerol ⇌ Glycerol + Galactose in the cytosol. Galactosylglycerol galactohydrolase (EC 3.2.1.22), encoded by 1423734_._3_._peg_._1112.
- ATP + Galactose ⇌ ADP + H+ + D-Galactose 1-phosphate in the cytosol. ATP:D-galactose 1-phosphotransferase (EC 2.7.1.6), encoded by 1423734_._3_._peg_._2849.
- UTP + D-Galactose 1-phosphate ⇌ PPi + UDP-galactose in the cytosol. UTP:alpha-D-galactose-1-phosphate uridylyltransferase (EC 2.7.7.10), encoded by 1423734_._3_._peg_._2847 or 1423734_._3_._peg_._2910.
- UDP-glucose ⇌ UDP-galactose in the cytosol. UDPglucose 4-epimerase (EC 5.1.3.2), encoded by 1423734_._3_._peg_._2285 or 1423734_._3_._peg_._2848.
- UDP-galactose ⇌ UDP-D-galacto-1,4-furanose in the cytosol. UDP-D-galactopyranose furanomutase (EC 5.4.99.9), encoded by 1423734_._3_._peg_._1929.
- H2O + Melibiitol ⇌ Galactose + Sorbitol in the cytosol. Melibiitol galactohydrolase (EC 3.2.1.22), encoded by 1423734_._3_._peg_._1112.
- 6-Phospho-D-galactose ⇌ D-Tagatose 6-phosphate in the cytosol. D-Galactose 6-phosphate ketol-isomerase (EC 5.3.1.26), encoded by 1423734_._3_._peg_._358.
- UTP + D-Tagatose 6-phosphate ⇌ UDP + H+ + D-Tagatose 1,6-biphosphate in the cytosol. UTP:D-Tagatose 6-phosphate 1-phosphotransferase (EC 2.7.1.11), encoded by 1423734_._3_._peg_._2426.
- CTP + D-Tagatose 6-phosphate ⇌ H+ + CDP + D-Tagatose 1,6-biphosphate in the cytosol. CTP:D-Tagatose 6-phosphate 1-phosphotransferase (EC 2.7.1.11), encoded by 1423734_._3_._peg_._2426.
- ATP + D-Tagatose 6-phosphate ⇌ ADP + H+ + D-Tagatose 1,6-biphosphate in the cytosol. ATP:D-tagatose-6-phosphate 1-phosphotransferase (EC 2.7.1.11, 2.7.1.144, 2.7.1.56), encoded by 1423734_._3_._peg_._2489 or 1423734_._3_._peg_._2476 or 1423734_._3_._peg_._2426 or 1423734_._3_._peg_._2849.
- ITP + D-Tagatose 6-phosphate ⇌ H+ + IDP + D-Tagatose 1,6-biphosphate in the cytosol. ITP:D-Tagatose 6-phosphate 1-phosphotransferase (EC 2.7.1.11), encoded by 1423734_._3_._peg_._2426.
- D-Tagatose 1,6-biphosphate ⇌ Glycerone-phosphate + Glyceraldehyde3-phosphate in the cytosol. D-tagatose 1,6-bisphosphate D-glyceraldehyde-3-phosphate-lyase (glycerone-phosphate-forming) (EC 4.1.2.40), encoded by 1423734_._3_._peg_._2779.
- H2O + Stachyose → Galactose + Melitose in the cytosol. a-galactosidase (stachyose) (EC 3.2.1.22), encoded by (1423734_._3_._peg_._2008 or 1423734_._3_._peg_._2833 or 1423734_._3_._peg_._3205) or 1423734_._3_._peg_._1112.
- H2O + Melitose → Sucrose + Galactose in the cytosol. Raffinose galactohydrolase (EC 3.2.1.22), encoded by (1423734_._3_._peg_._2008 or 1423734_._3_._peg_._2833 or 1423734_._3_._peg_._3205) or 1423734_._3_._peg_._1112.
- H2O + Sucrose → D-Glucose + D-Fructose in the cytosol. sucrose glucohydrolase (EC 3.2.1.10, 3.2.1.20, 3.2.1.48), encoded by (1423734_._3_._peg_._1018 or 1423734_._3_._peg_._1042) or 1423734_._3_._peg_._2078 or 1423734_._3_._peg_._1636.
- H2O + Manninotriose → Galactose + Melibiose in the cytosol. rxn03838 (EC 3.2.1.22), encoded by (1423734_._3_._peg_._2008 or 1423734_._3_._peg_._2833 or 1423734_._3_._peg_._3205) or 1423734_._3_._peg_._1112.

Genes: 1423734_._3_._peg_._2426, 1423734_._3_._peg_._1112, 1423734_._3_._peg_._2489, 1423734_._3_._peg_._2476, 1423734_._3_._peg_._2849, 1423734_._3_._peg_._2285, 1423734_._3_._peg_._2848, 1423734_._3_._peg_._2779, 1423734_._3_._peg_._1018, 1423734_._3_._peg_._1042, 1423734_._3_._peg_._2078, 1423734_._3_._peg_._1636, 1423734_._3_._peg_._1929, 1423734_._3_._peg_._358, 1423734_._3_._peg_._2008, 1423734_._3_._peg_._2833, 1423734_._3_._peg_._3205, 1423734_._3_._peg_._2847, 1423734_._3_._peg_._2910

Subsystem: Galactose metabolism